A KEGG organism pathway
Organism: Corynebacterium diphtheriae 241 (Prokaryotes > Bacteria > Actinomycetota > Corynebacterium)
The steps and any description are KEGG's general ones. This genome's genes are matched to them by orthology.

[Reaction sequence 1]
1. L-Glutamate => L-Glutamyl 5-phosphate. ATP + L-Glutamate <=> ADP + L-Glutamyl 5-phosphate (R00239, EC 2.7.2.11). Catalysed by glutamate 5-kinase: proB (CD241_1709).
2. L-Glutamyl 5-phosphate => L-Glutamate 5-semialdehyde. L-Glutamate 5-semialdehyde + Orthophosphate + NADP+ <=> L-Glutamyl 5-phosphate + NADPH + H+ (R03313, EC 1.2.1.41). Catalysed by glutamate-5-semialdehyde dehydrogenase: proA (CD241_1708).
3. L-Glutamate 5-semialdehyde <=> (S)-1-Pyrroline-5-carboxylate. L-Glutamate 5-semialdehyde <=> (S)-1-Pyrroline-5-carboxylate + H2O (R03314). Non-enzymatic.
4. (S)-1-Pyrroline-5-carboxylate <=> L-Proline. L-Proline + NADP+ <=> (S)-1-Pyrroline-5-carboxylate + NADPH + H+ (R01251, EC 1.5.1.2). Catalysed by pyrroline-5-carboxylate reductase: proC (CD241_0333).

[Further reactions]
* (S)-1-Pyrroline-5-carboxylate <=> L-Proline. L-Proline + NAD+ <=> (S)-1-Pyrroline-5-carboxylate + NADH + H+ (R01248, EC 1.5.1.2). Catalysed by pyrroline-5-carboxylate reductase: proC.
* L-1-Pyrroline-3-hydroxy-5-carboxylate => Hydroxyproline. Hydroxyproline + NAD+ <=> L-1-Pyrroline-3-hydroxy-5-carboxylate + NADH + H+ (R03291, EC 1.5.1.2). Catalysed by pyrroline-5-carboxylate reductase: proC.
* L-1-Pyrroline-3-hydroxy-5-carboxylate => Hydroxyproline. Hydroxyproline + NADP+ <=> L-1-Pyrroline-3-hydroxy-5-carboxylate + NADPH + H+ (R03293, EC 1.5.1.2). Catalysed by pyrroline-5-carboxylate reductase: proC.
* L-erythro-4-Hydroxyglutamate => (4R)-4-Hydroxy-2-oxoglutarate. L-erythro-4-Hydroxyglutamate + 2-Oxoglutarate <=> (4R)-4-Hydroxy-2-oxoglutarate + L-Glutamate (R05052, EC 2.6.1.1). Catalysed by aspartate aminotransferase: CD241_0696.

[Compounds on the reference map, across all species]
Peptide; S-Adenosyl-L-methionine; Pyruvate; L-Glutamate; Glyoxylate; L-Arginine; L-Ornithine; Urea; Putrescine; L-Proline; Agmatine; Sarcosine; p-Coumaroyl-CoA; Creatine; Spermidine; 4-Aminobutanoate; Feruloyl-CoA; 5-Aminopentanoate; N-Carbamoylputrescine; L-Aspartate 4-semialdehyde; Nitric oxide; 4-Aminobutyraldehyde; Guanidinoacetate; Spermine; D-Proline; Creatinine; Homocarnosine; 1,3-Diaminopropane; 4-Guanidinobutanoate; N-Carbamoylsarcosine; 5-Amino-2-oxopentanoic acid; S-Adenosylmethioninamine; Hydroxyproline; L-Glutamate 5-semialdehyde; N-Acetyl-L-glutamate 5-semialdehyde; Nopaline; Phosphocreatine; N-Methylhydantoin; 4-Guanidinobutanal; N-Acetylputrescine; 4-Acetamidobutanoate; 4-Guanidinobutanamide; Phosphoguanidinoacetate; L-Glutamyl 5-phosphate; N2-Succinyl-L-arginine; Norspermidine; N2-Succinyl-L-ornithine; 1-Pyrroline-2-carboxylate; 5-Guanidino-2-oxopentanoate; (S)-1-Pyrroline-5-carboxylate; Octopine; L-1-Pyrroline-3-hydroxy-5-carboxylate; trans-3-Hydroxy-L-proline; N-Succinyl-L-glutamate; N-Succinyl-L-glutamate 5-semialdehyde; N(omega)-Hydroxyarginine; N4-Acetylaminobutanal; L-4-Hydroxyglutamate semialdehyde; L-Arginine phosphate; (4R)-4-Hydroxy-2-oxoglutarate; L-erythro-4-Hydroxyglutamate; Feruloylputrescine; gamma-L-Glutamylputrescine; gamma-Glutamyl-gamma-aminobutyraldehyde; 4-(L-gamma-Glutamylamino)butanoate; Carboxyspermidine; Carboxynorspermidine; p-Coumaroylputrescine; cis-3-Hydroxy-L-proline; N1-(3-Aminopropyl)agmatine; N1-[(S)-3-amino-3-carboxypropyl]agmatine

This pathway is Arginine and proline metabolism - Corynebacterium diphtheriae 241.
KEGG pathway cdp00330
Class: Metabolism > Amino acid metabolism

[Modules complete in this genome]
* Proline biosynthesis, glutamate => proline (M00015)

[Related pathways]
* Citrate cycle (TCA cycle); Arginine biosynthesis; Alanine, aspartate and glutamate metabolism; Glycine, serine and threonine metabolism; Cysteine and methionine metabolism; Lysine degradation; D-Amino acid metabolism; Glutathione metabolism; Glyoxylate and dicarboxylate metabolism; Butanoate metabolism; Pantothenate and CoA biosynthesis
